Theobroma_cacao_SEED_model (dengxiao01/model_contorl): Nitrogen metabolism
Organism: Theobroma cacao
3 reactions and 2 genes.
The model file names no subsystems; reactions are grouped by the subsystem or pathway that their identifiers have in BiGG, VMH, KEGG or MetaCyc, so a group may be only a fragment of its pathway.

1. carbonate hydro lyase carbon dioxide forming (rxn00102_c0), EC 4.2.1.1
   H+ + H2CO3 <=> H2O + CO2  (cytosol_0)
   Genes: Thecc1EG016887t2

2. carbonate hydro lyase carbon dioxide forming d0 (rxn00102_d0), EC 4.2.1.1
   H+ + H2CO3 <=> H2O + CO2  (stroma_0)
   Genes: Thecc1EG016887t2

3. nitrite NAD plus oxidoreductase (rxn00571_c0), EC 1.6.6.1, 1.7.1.1, 1.7.1.2
   NADH + H+ + Nitrate => H2O + NAD + Nitrite  (cytosol_0)
   Genes: Thecc1EG035019t1